map01230 in Lactiplantibacillus plantarum WCFS1
Subsystem of AU2 (SystemsBioinformatics/pub-data), a genome-scale metabolic model of Lactiplantibacillus plantarum WCFS1. It holds 55 reactions and 59 genes.

1. Pyrroline-5-carboxylate reductase, EC 1.5.1.2
   NADPH + 2 H+ + 1-Pyrroline-5-carboxylate → L-Proline + NADP+  (cytosol)
   Genes: lp_0561

2. 1-(5-phosphoribosyl)-5-[(5-phosphoribosylamino)methylideneamino)imidazole-4-carboxamide isomerase, EC 5.3.1.16
   1-(5-Phosphoribosyl)-5-[(5-phosphoribosylamino)methylideneamino]imidazole-4-carboxamide ⇌ 5-[(5-phospho-1-deoxyribulos-1-ylamino)methylideneamino]-1-(5-phosphoribosyl)imidazole-4-carboxamide  (cytosol)
   Genes: lp_2556

3. S-adenosylhomocysteine nucleosidase, EC 3.2.2.9
   H2O + S-Adenosyl-L-homocysteine → S-Ribosyl-L-homocysteine + Adenine  (cytosol)
   Genes: lp_2181

4. Serine O-acetyltransferase, EC 2.3.1.30
   L-Serine + Acetyl-CoA ⇌ O-Acetyl-L-serine + CoA  (cytosol)
   Genes: lp_0254

5. Cysteine synthase, EC 2.5.1.47, 2.5.1.65
   Hydrogen sulfide + O-Acetyl-L-serine → H+ + L-Cysteine + Acetate  (cytosol)
   Genes: lp_0256

6. O-succinylhomoserine lyase (L-cysteine), EC 2.5.1.48
   L-Cysteine + O-Succinyl-L-homoserine → L-Cystathionine + H+ + Succinate  (cytosol)
   Genes: lp_2634

7. Triose-phosphate isomerase, EC 5.3.1.1
   Dihydroxyacetone phosphate ⇌ Glyceraldehyde 3-phosphate  (cytosol)
   Genes: lp_0791

8. Glyceraldehyde-3-phosphate dehydrogenase, EC 1.2.1.12, 1.2.1.59
   Glyceraldehyde 3-phosphate + Phosphate + NAD+ ⇌ H+ + 3-Phospho-D-glyceroyl phosphate + NADH  (cytosol)
   Genes: lp_0789

9. Phosphoglycerate kinase, EC 2.7.2.3
   3-Phospho-D-glycerate + ATP C10H12N5O13P3 ⇌ ADP C10H12N5O10P2 + 3-Phospho-D-glyceroyl phosphate  (cytosol)
   Genes: lp_0790

10. Enolase, EC 4.2.1.11
   D-Glycerate 2-phosphate ⇌ H2O + Phosphoenolpyruvate  (cytosol)
   Genes: lp_0792

11. 3-phosphoshikimate 1-carboxyvinyltransferase, EC 2.5.1.19
   Shikimate 5-phosphate + Phosphoenolpyruvate ⇌ Phosphate + 5-O-(1-Carboxyvinyl)-3-phosphoshikimate  (cytosol)
   Genes: lp_2035

12. Chorismate synthase, EC 4.2.3.5
   5-O-(1-Carboxyvinyl)-3-phosphoshikimate → Phosphate + Chorismate  (cytosol)
   Genes: lp_2037

13. Anthranilate synthase, EC 4.1.3.27
   Chorismate + L-Glutamine → L-Glutamate + H+ + Pyruvate + Anthranilate  (cytosol)
   Genes: lp_1652 and lp_1653

14. Anthranilate phosphoribosyltransferase, EC 2.4.2.18
   5-Phospho-alpha-D-ribose 1-diphosphate + Anthranilate → Diphosphate + N-(5-Phospho-D-ribosyl)anthranilate  (cytosol)
   Genes: lp_1654

15. Phosphoribosylanthranilate isomerase (irreversible), EC 5.3.1.24
   N-(5-Phospho-D-ribosyl)anthranilate → 1-(2-Carboxyphenylamino)-1-deoxy-D-ribulose 5-phosphate  (cytosol)
   Genes: lp_1656

16. Indole-3-glycerol-phosphate synthase, EC 4.1.1.48
   H+ + 1-(2-Carboxyphenylamino)-1-deoxy-D-ribulose 5-phosphate → C'-(3-Indolyl)-glycerol 3-phosphate + CO2 + H2O  (cytosol)
   Genes: lp_1655

17. Tryptophan synthase (indoleglycerol phosphate), EC 4.2.1.20
   C'-(3-Indolyl)-glycerol 3-phosphate + L-Serine → L-Tryptophan + H2O + Glyceraldehyde 3-phosphate  (cytosol)
   Genes: lp_1658 and lp_1657

18. Aspartate transaminase, EC 2.6.1.1
   2-Oxoglutarate + L-Aspartate ⇌ Oxaloacetate + L-Glutamate  (cytosol)
   Genes: lp_1739

19. Leucine transaminase, EC 2.6.1.42, 2.6.1.6, 2.6.1.67
   L-Leucine + 2-Oxoglutarate ⇌ 4-Methyl-2-oxopentanoate + L-Glutamate  (cytosol)
   Genes: lp_2390

20. Valine transaminase, EC 2.6.1.42, 2.6.1.6
   2-Oxoglutarate + L-Valine ⇌ L-Glutamate + 3-Methyl-2-oxobutanoate  (cytosol)
   Genes: lp_2390

21. Isoleucine transaminase, EC 2.6.1.42
   2-Oxoglutarate + L-Isoleucine ⇌ (S)-3-Methyl-2-oxopentanoate + L-Glutamate  (cytosol)
   Genes: lp_2390

22. Acetylornithine transaminase, EC 2.6.1.11
   N2-Acetyl-L-ornithine + 2-Oxoglutarate ⇌ N-Acetyl-L-glutamate 5-semialdehyde + L-Glutamate  (cytosol)
   Genes: lp_0531

23. N-acetyl-g-glutamyl-phosphate reductase, EC 1.2.1.38
   NADP+ + N-Acetyl-L-glutamate 5-semialdehyde + Phosphate ⇌ H+ + NADPH + N-Acetyl-L-glutamyl 5-phosphate  (cytosol)
   Genes: lp_0528

24. Phosphoserine transaminase, EC 2.6.1.52
   L-Glutamate + 3-Phosphohydroxypyruvate → 2-Oxoglutarate + O-Phospho-L-serine  (cytosol)
   Genes: lp_0204

25. Glutamate 5-kinase, EC 2.7.2.11
   ATP C10H12N5O13P3 + L-Glutamate → ADP C10H12N5O10P2 + L-Glutamate 5-phosphate  (cytosol)
   Genes: lp_0016

26. Glutamate-5-semialdehyde dehydrogenase, EC 1.2.1.41
   H+ + NADPH + L-Glutamate 5-phosphate → Phosphate + L-Glutamate 5-semialdehyde + NADP+  (cytosol)
   Genes: lp_0017

27. Acetolactate synthase, EC 2.2.1.6
   H+ + 2 Pyruvate → (S)-2-Acetolactate + CO2  (cytosol)
   Genes: lp_1005

28. 2-aceto-2-hydroxybutanoate synthase, EC 2.2.1.6
   2-Oxobutanoate + H+ + Pyruvate → CO2 + (S)-2-Aceto-2-hydroxybutanoate  (cytosol)
   Genes: lp_1005

29. Pyruvate carboxylase, EC 6.4.1.1
   Pyruvate + ATP C10H12N5O13P3 + Bicarbonate → Phosphate + ADP C10H12N5O10P2 + H+ + Oxaloacetate  (cytosol)
   Genes: lp_2136

30. Pyruvate kinase, EC 2.7.1.40
   Phosphoenolpyruvate + H+ + ADP C10H12N5O10P2 → Pyruvate + ATP C10H12N5O13P3  (cytosol)
   Genes: lp_1897

31. Homoserine kinase, EC 2.7.1.39
   ATP C10H12N5O13P3 + L-Homoserine → ADP C10H12N5O10P2 + O-Phospho-L-homoserine + H+  (cytosol)
   Genes: lp_0572

32. Threonine synthase, EC 4.2.3.1
   O-Phospho-L-homoserine + H2O → L-Threonine + Phosphate  (cytosol)
   Genes: lp_2758

33. Threonine aldolase, EC 4.1.2.48, 4.1.2.5
   L-Threonine → Acetaldehyde + Glycine  (cytosol)
   Genes: lp_2375

34. Glycine hydroxymethyltransferase, reversible, EC 2.1.2.1
   5,6,7,8-Tetrahydrofolate + L-Serine ⇌ H2O + Glycine + 5,10-Methylenetetrahydrofolate  (cytosol)
   Genes: lp_2375

35. Phosphoglycerate mutase, EC 5.4.2.1, 5.4.2.11, 5.4.2.12
   D-Glycerate 2-phosphate ⇌ 3-Phospho-D-glycerate  (cytosol)
   Genes: (lp_2170) or (lp_3170) or (lp_2868) or (lp_0901) or (lp_0900)

36. Phosphoglycerate dehydrogenase, EC 1.1.1.95
   NAD+ + 3-Phospho-D-glycerate → 3-Phosphohydroxypyruvate + NADH + H+  (cytosol)
   Genes: (lp_2790) or (lp_0203)

37. Tetrahydrodipicolinate succinylase, EC 2.3.1.117
   Succinyl-CoA + 2,3,4,5-Tetrahydrodipicolinate + H2O → CoA + N-Succinyl-2-L-amino-6-oxoheptanedioate  (cytosol)
   Genes: lp_2264

38. Histidinol dehydrogenase, EC 1.1.1.23
   L-Histidinol + 2 NAD+ + H2O → 2 NADH + 3 H+ + L-Histidine  (cytosol)
   Genes: lp_2559

39. ATP phosphoribosyltransferase, EC 2.4.2.17
   5-Phospho-alpha-D-ribose 1-diphosphate + ATP C10H12N5O13P3 → Diphosphate + 1-(5-Phosphoribosyl)-ATP  (cytosol)
   Genes: lp_2560

40. Phosphoribosyl-ATP pyrophosphatase, EC 3.6.1.31
   1-(5-Phosphoribosyl)-ATP + H2O → 1-(5-Phosphoribosyl)-AMP + H+ + Diphosphate  (cytosol)
   Genes: lp_2553

41. Acetylglutamate kinase, EC 2.7.2.8
   N-Acetyl-L-glutamate + ATP C10H12N5O13P3 → ADP C10H12N5O10P2 + N-Acetyl-L-glutamyl 5-phosphate  (cytosol)
   Genes: lp_0530

42. Ribulose 5-phosphate 3-epimerase, EC 5.1.3.1
   D-Ribulose 5-phosphate ⇌ D-Xylulose 5-phosphate  (cytosol)
   Genes: lp_1621

43. Homoserine dehydrogenase (NADPH), EC 1.1.1.3
   NADP+ + L-Homoserine ⇌ L-Aspartate 4-semialdehyde + H+ + NADPH  (cytosol)
   Genes: lp_0571

44. Aspartate-semialdehyde dehydrogenase, EC 1.2.1.11
   NADP+ + L-Aspartate 4-semialdehyde + Phosphate ⇌ NADPH + H+ + 4-Phospho-L-aspartate  (cytosol)
   Genes: (lp_2570) or (lp_1346)

45. Aspartate kinase, EC 2.7.2.4
   ATP C10H12N5O13P3 + L-Aspartate ⇌ ADP C10H12N5O10P2 + 4-Phospho-L-aspartate  (cytosol)
   Genes: lp_2308

46. 5 methyltetrahydropteroyltriglutamate homocysteine S methyltransferase, EC 2.1.1.14
   L-Homocysteine + 5 Methyltetrahydropteroyltri L glutamate C25H36N8O12 → Tetrahydropteroyltri L glutamate C24H34N8O12 + L-Methionine  (cytosol)
   Genes: lp_1375

47. Methionine adenosyltransferase, EC 2.5.1.6
   L-Methionine + H2O + ATP C10H12N5O13P3 → S-Adenosyl-L-methionine + Phosphate + Diphosphate  (cytosol)
   Genes: lp_1301

48. Diaminopimelate decarboxylase, EC 4.1.1.20
   Meso-2,6-Diaminoheptanedioate + H+ → L-Lysine + CO2  (cytosol)
   Genes: lp_1713

49. 3-dehydroquinate synthase, EC 4.2.3.4
   2-Dehydro-3-deoxy-D-arabino-heptonate 7-phosphate → 3-Dehydroquinate + Phosphate  (cytosol)
   Genes: lp_1086

50. 3-dehydroquinate dehydratase, irreversible, EC 4.2.1.10
   3-Dehydroquinate → H2O + 3-Dehydroshikimate  (cytosol)
   Genes: lp_3493

51. Shikimate dehydrogenase, EC 1.1.1.25, 1.1.1.282
   H+ + NADPH + 3-Dehydroshikimate ⇌ NADP+ + Shikimate  (cytosol)
   Genes: lp_1084

52. Shikimate kinase, EC 2.7.1.71
   Shikimate + ATP C10H12N5O13P3 → Shikimate 5-phosphate + H+ + ADP C10H12N5O10P2  (cytosol)
   Genes: lp_2033

53. Argininosuccinate synthase, EC 6.3.4.5
   L-Aspartate + L-Citrulline + ATP C10H12N5O13P3 → N(omega)-(L-Arginino)succinate + AMP C10H12N5O7P + Diphosphate + H+  (cytosol)
   Genes: lp_0775

54. Argininosuccinate lyase, EC 4.3.2.1
   N(omega)-(L-Arginino)succinate ⇌ L-Arginine + Fumarate  (cytosol)
   Genes: lp_0776

55. Homoserine O-succinyltransferase, EC 2.3.1.46
   Succinyl-CoA + L-Homoserine → O-Succinyl-L-homoserine + CoA  (cytosol)
   Genes: lp_2537

Genes: lp_0561, lp_1005, lp_1739, lp_2390, lp_2035, lp_2556, lp_1655, lp_3493, lp_2375, lp_2181, lp_0254, lp_1301, lp_2790, lp_0203, lp_0791, lp_0792, lp_0017, lp_0572, lp_1654, lp_2037, lp_2170, lp_3170, lp_2868, lp_0901, lp_0900, lp_0790, lp_2553, lp_1656, lp_2264, lp_1897, lp_2634, lp_2559, lp_0531, lp_2560, lp_0530, lp_1652, lp_1653, lp_0204, lp_1621, lp_0016, lp_1084, lp_1658, lp_1657, lp_0571, lp_2308, lp_2758, lp_1375, lp_0256, lp_1713, lp_1086, lp_0789, lp_2136, lp_0776, lp_0775, lp_2033, lp_0528, lp_2570, lp_1346, lp_2537